# Taurine and hypotaurine metabolism - Pantoea sp. X85
KEGG pathway pane00430
Organism: Pantoea sp. X85 (Prokaryotes > Bacteria > Enterobacteria > Pantoea)
Projected from a reference pathway through KEGG orthologs, so not all of it need apply to this organism.
Only part of this genome's gene assignments is listed here.
Class: Metabolism > Metabolism of other amino acids

Phosphate acetyltransferase-acetate kinase pathway, acetyl-CoA => acetate (module M00579, complete in this genome)
Step 1: Acetyl-CoA <=> Acetyl phosphate. Acetyl-CoA + Orthophosphate <=> CoA + Acetyl phosphate (R00230, EC 2.3.1.8). Catalysed by phosphate acetyltransferase: pta (P6287_13105).
Step 2: Acetyl phosphate <=> Acetate. ATP + Acetate <=> ADP + Acetyl phosphate (R00315, EC 2.7.2.1). Catalysed by acetate kinase: ackA (P6287_13100).

Further reactions
  Taurine => 5-L-Glutamyl-taurine. (5-L-Glutamyl)-peptide + Taurine <=> Peptide + 5-L-Glutamyl-taurine (R01687, EC 2.3.2.2). Catalysed by gamma-glutamyltranspeptidase / glutathione hydrolase: ggt (P6287_01490).
  Taurine => Aminoacetaldehyde + Sulfite. Taurine + 2-Oxoglutarate + Oxygen <=> Sulfite + Aminoacetaldehyde + Succinate + CO2 (R05320, EC 1.14.11.17). Catalysed by taurine dioxygenase: tauD (P6287_17715).

Modules complete in this genome
  Phosphate acetyltransferase-acetate kinase pathway, acetyl-CoA => acetate (M00579)
